One subsystem of KBase model GCF_000252445.1, a genome-scale metabolic model of Deinococcus gobiensis I-0: 7 reactions and 5 genes.
The model file names no subsystems; reactions are grouped by the subsystem or pathway that their identifiers have in BiGG, VMH, KEGG or MetaCyc, so a group may be only a fragment of its pathway.

reaction | equation | compartment | EC | gene rule | PMID
Undecaprenyl-diphosphate phosphohydrolase | H2O + Bactoprenyl diphosphate => Phosphate + 2 H+ + Undecaprenylphosphate | cytosol | 3.6.1.27 | DGO_RS04960 and DGO_RS19895 | -
UDPMurAc(oyl-L-Ala-D-gamma-Glu-L-Lys-D-Ala-D-Ala):undecaprenyl-phosphate phospho-N-acetylmuramoyl-pentapeptide-transferase | Undecaprenylphosphate + UDPMurAc(oyl-L-Ala-D-gamma-Glu-L-Lys-D-Ala-D-Ala) <=> UMP + MurAc(oyl-L-Ala-D-gamma-Glu-L-Lys-D-Ala-D-Ala)-diphospho- undecaprenol | cytosol | 2.7.8.13 | DGO_RS05190 | -
UDP-N-acetylmuramoyl-L-alanyl-gamma-D-glutamyl-meso-2,6-diaminopimeloyl-D-alanyl-D-alanine:undecaprenyl-phosphate phospho-N-acetylmuramoyl-pentapeptide-transferase | Undecaprenylphosphate + UDP-N-acetylmuramoyl-L-alanyl-D-glutamyl-6-carboxy-L-lysyl-D-alanyl- D-alanine <=> UMP + Undecaprenyl-diphospho-N-acetylmuramoyl-L-alanyl-D-glutamyl-meso-2-6-diaminopimeloyl-D-alanyl-D-alanine | cytosol | 2.7.8.13 | DGO_RS05190 | -
UDP-N-acetyl-D-glucosamine:undecaprenyl-diphospho-N-acetylmuramoyl-L-alanyl-gamma-D-glutamyl-meso-2,6-diaminopimeloyl-D-alanyl-D-alanine 4-beta-N-acetylglucosaminlytransferase | UDP-N-acetylglucosamine + Undecaprenyl-diphospho-N-acetylmuramoyl-L-alanyl-D-glutamyl-meso-2-6-diaminopimeloyl-D-alanyl-D-alanine <=> UDP + Undecaprenyl-diphospho-N-acetylmuramoyl--N-acetylglucosamine-L-ala-D-glu-meso-2-6-diaminopimeloyl-D-ala-D-ala | cytosol | 2.4.1.227 | DGO_RS04245 | -
Undecaprenyl-diphospho-N-acetylmuramoyl-(N-acetylglucosamine)- | ATP + NH3 + Undecaprenyl-diphospho-N-acetylmuramoyl--N-acetylglucosamine-L-ala-D-glu-meso-2-6-diaminopimeloyl-D-ala-D-ala => ADP + Phosphate + H+ + Undecaprenyl-diphospho-N-acetylmuramoyl-(N-acetylglucosamine)-L-alanyl-D-glutaminyl-meso-2,6-diaminopimeloyl-D-alanyl-D-alanine | cytosol | 6.3.1.2 | DGO_RS05255 | -
UDP-N-acetyl-D-glucosamine:N-acetyl-alpha-D-muramyl(oyl-L-Ala-gamma-D-Glu-L-Lys-D-Ala-D-Ala)-diphosphoundecaprenol 4-beta-N-acetylglucosaminlytransferase | UDP-N-acetylglucosamine + MurAc(oyl-L-Ala-D-gamma-Glu-L-Lys-D-Ala-D-Ala)-diphospho- undecaprenol <=> UDP + Undecaprenyl-diphospho-N-acetylmuramoyl-(N-acetylglucosamine)-L-alanyl-gamma-D-glutamyl-L-lysyl-D-alanyl-D-alanine | cytosol | 2.4.1.227 | DGO_RS04245 | -
Undecaprenyl-diphospho-N-acetylmuramoyl-(N-acetylglucosamine)-L-alanyl-gamma-D-glutamyl-L-lysyl-D-alanyl-D-alanine:ammonia ligase (ADP-forming) | ATP + NH3 + Undecaprenyl-diphospho-N-acetylmuramoyl-(N-acetylglucosamine)-L-alanyl-gamma-D-glutamyl-L-lysyl-D-alanyl-D-alanine => ADP + Phosphate + H+ + Undecaprenyl-diphospho-N-acetylmuramoyl-(N-acetylglucosamine)-L-alanyl-D-isoglutaminyl-L-lysyl-D-alanyl-D-alanine | cytosol | 6.3.5.- | DGO_RS05255 | -

Genes: DGO_RS04245, DGO_RS05190, DGO_RS05255, DGO_RS04960, DGO_RS19895

Subsystem: Peptidoglycan biosynthesis